One subsystem of nanno_CCMP537_no_underscores (svooss/iSO1949_N_oceanica-GEM), a genome-scale metabolic model of an organism or community that the file does not name: 3 reactions and 2 genes.

- L-Glutamate + Phenylpyruvate <-> 2-Oxoglutarate + L-Phenylalanine in the cytoplasm. Phenylalanine transaminase (EC 2.6.1.1, 2.6.1.5, 2.6.1.57), encoded by NSV4U001848.m.17366.
- L-Alanine + 3 Hydroxyanthranilate -> H2O + 3 Hydroxy L kynurenine in the cytoplasm. 3 Hydroxy L kynurenine hydrolase (EC 3.7.1.3), encoded by evm.model.NODE_16770_length_116340_cov_30.944723.2.
- L-Alanine + H+ + Anthranilate -> H2O + L-Kynurenine in the cytoplasm. Kynureninase (EC 3.7.1.3), encoded by evm.model.NODE_16770_length_116340_cov_30.944723.2.

Genes: NSV4U001848.m.17366, evm.model.NODE_16770_length_116340_cov_30.944723.2

Subsystem: Tyrosine, Tryptophan, and Phenylalanine Metabolism